Porphyrin metabolism - Neisseria gonorrhoeae FA 1090
KEGG pathway ngo00860
Organism: Neisseria gonorrhoeae FA 1090 (Prokaryotes > Bacteria > Betaproteobacteria > Neisseria)
Genes are placed on KEGG's reference pathway by orthology. The organism may not use every step.
Class: Metabolism > Metabolism of cofactors and vitamins

[Heme biosynthesis, plants and bacteria, glutamate => heme (module M00121, complete in this genome)]
(1) L-Glutamate => L-Glutamyl-tRNA(Glu). tRNA(Glu) + L-Glutamate + ATP <=> L-Glutamyl-tRNA(Glu) + Diphosphate + AMP (R05578, EC 6.1.1.17). Catalysed by glutamyl-tRNA synthetase: NGO_1926.
(2) L-Glutamyl-tRNA(Glu) => (S)-4-Amino-5-oxopentanoate. L-Glutamyl-tRNA(Glu) + NADPH + H+ <=> (S)-4-Amino-5-oxopentanoate + tRNA(Glu) + NADP+ (R04109, EC 1.2.1.70). Catalysed by glutamyl-tRNA reductase: NGO_1403.
(3) (S)-4-Amino-5-oxopentanoate => 5-Aminolevulinate. 5-Aminolevulinate <=> (S)-4-Amino-5-oxopentanoate (R02272, EC 5.4.3.8). Catalysed by glutamate-1-semialdehyde 2,1-aminomutase: NGO_0040.
(4) 5-Aminolevulinate => Porphobilinogen. 2 5-Aminolevulinate <=> Porphobilinogen + 2 H2O (R00036, EC 4.2.1.24). Catalysed by porphobilinogen synthase: NGO_0385.
(5) Porphobilinogen => Hydroxymethylbilane. 4 Porphobilinogen + H2O <=> Hydroxymethylbilane + 4 Ammonia (R00084, EC 2.5.1.61). Catalysed by hydroxymethylbilane synthase: NGO_0146.
(6) Hydroxymethylbilane => Uroporphyrinogen III. Hydroxymethylbilane <=> Uroporphyrinogen III + H2O (R03165, EC 4.2.1.75). Catalysed by uroporphyrinogen-III synthase: NGO_0359.
(7) Uroporphyrinogen III => Coproporphyrinogen III. Uroporphyrinogen III <=> Coproporphyrinogen III + 4 CO2 (R03197, EC 4.1.1.37). Catalysed by uroporphyrinogen decarboxylase: NGO_0362.
(8) Coproporphyrinogen III => Protoporphyrinogen IX. Coproporphyrinogen III + 2 S-Adenosyl-L-methionine <=> Protoporphyrinogen IX + 2 CO2 + 2 L-Methionine + 2 5'-Deoxyadenosine (R06895, EC 1.3.98.3). Catalysed by oxygen-independent coproporphyrinogen III oxidase: NGO_1580.
(9) Protoporphyrinogen IX => Protoporphyrin. Protoporphyrinogen IX + 3 Acceptor <=> Protoporphyrin + 3 Reduced acceptor (R12605, EC 1.3.99.-). Catalysed by protoporphyrinogen IX oxidase: NGO_1692.
(10) Protoporphyrin => Heme. Protoporphyrin + Fe2+ <=> Heme + 2 H+ (R00310, EC 4.98.1.1). Catalysed by protoporphyrin/coproporphyrin ferrochelatase: NGO_0293.

[Further reactions]
* Uroporphyrinogen III => Precorrin 2. 2 S-Adenosyl-L-methionine + Uroporphyrinogen III <=> 2 S-Adenosyl-L-homocysteine + Precorrin 2 (R03194, EC 2.1.1.107). Catalysed by uroporphyrin-III C-methyltransferase: NGO_0360.
* Coproporphyrin III => Fe-coproporphyrin III. Fe-coproporphyrin III + 2 H+ <=> Coproporphyrin III + Fe2+ (R11329, EC 4.99.1.9). Catalysed by protoporphyrin/coproporphyrin ferrochelatase: NGO_0293.
* Uroporphyrinogen I => Coproporphyrinogen I. Uroporphyrinogen I <=> Coproporphyrinogen I + 4 CO2 (R04972, EC 4.1.1.37). Catalysed by uroporphyrinogen decarboxylase: NGO_0362.
* Fe2+ => Fe3+. Oxygen + 4 Fe2+ + 4 H+ <=> 4 Fe3+ + 2 H2O (R00078, EC 1.16.3.1). Catalysed by bacterioferritin: NGO_0794, NGO_0795.
* Heme => Biliverdin-IX-delta + Fe2+. Heme + 3 Reduced acceptor + 3 Oxygen <=> Biliverdin-IX-delta + CO + Fe2+ + 3 Acceptor + 3 H2O (R11816, EC 1.14.99.58). Catalysed by heme oxygenase (biliverdin-IX-beta and delta-forming): NGO_1318.
* Heme => Biliverdin-IX-beta + Fe2+. Heme + 3 Reduced acceptor + 3 Oxygen <=> Biliverdin-IX-beta + CO + Fe2+ + 3 Acceptor + 3 H2O (R11817, EC 1.14.99.58). Catalysed by heme oxygenase (biliverdin-IX-beta and delta-forming): NGO_1318.

[Modules complete in this genome]
* Heme biosynthesis, plants and bacteria, glutamate => heme (M00121)
